# Acetate Metabolism (SMP0358100, PW363902)

Organism: Escherichia coli S88
Category: Metabolite Pathway / Metabolic
Propagated by homology from SMP0002102

## Summary
The acetate biosynthesis starts with acetyl-CoA reacting with phosphate through a phosphate acetyltransferase resulting in the release of a coenzyme A and an acetyl phosphate. The latter compound in turn reacts with ADP through an acetate kinase resulting in the release of an ATP and an acetate. The acetate reacts with ATP and coenzyme A through an acetyl-CoA synthase resulting in the release of a diphosphate, an AMP and an acetyl-CoA. Acetyl-CoA can be biosynthesized by acetoacetate reacting with an acetyl-CoA through an acetoacetyl-CoA transferase resulting in the release of an acetate and an acetoacetyl-CoA. The acetoacetyl-CoA reacts with an acetyl-CoA acetyltransferase resulting in the release of an coenzyme A and 2 acetyl-CoA

## References
PMID 7883769, PMID 10542166, PMID 7918659, PMID 2536666, PMID 9205837, PMID 7751300, PMID 8265357, PMID 9278503, PMID 9097040, PMID 16738553